Cardiolipin Biosynthesis CL(20:3(11Z,14Z,17Z)/16:0/16:0/20:4(5Z,8Z,11Z,14Z)) (SMP0681522)

Organism: Rattus norvegicus
Category: Metabolite Pathway / Metabolic
Propagated by homology from SMP0233296

Description
Cardiolipin (CL) is an important component of the inner mitochondrial membrane where it constitutes about 20% of the total lipid composition. It is essential for the optimal function of numerous enzymes that are involved in mitochondrial energy metabolism (Wikipedia). Cardiolipin biosynthesis occurs mainly in the mitochondria, but there also exists an alternative synthesis route for CDP-diacylglycerol that takes place in the endoplasmic reticulum. This second route may supplement this pathway. All membrane-localized enzymes are coloured dark green in the image. First, dihydroxyacetone phosphate (or glycerone phosphate) from glycolysis is used by the cytosolic enzyme glycerol-3-phosphate dehydrogenase [NAD(+)] to synthesize sn-glycerol 3-phosphate. Second, the mitochondrial outer membrane enzyme glycerol-3-phosphate acyltransferase esterifies an acyl-group to the sn-1 position of sn-glycerol 3-phosphate to form 1-acyl-sn-glycerol 3-phosphate (lysophosphatidic acid or LPA). Third, the enzyme 1-acyl-sn-glycerol-3-phosphate acyltransferase converts LPA into phosphatidic acid (PA or 1,2-diacyl-sn-glycerol 3-phosphate) by esterifying an acyl-group to the sn-2 position of the glycerol backbone. PA is then transferred to the inner mitochondrial membrane to continue cardiolipin synthesis. Fourth, magnesium-dependent phosphatidate cytidylyltransferase catalyzes the conversion of PA into CDP-diacylglycerol. Fifth, CDP-diacylglycerol--glycerol-3-phosphate 3-phosphatidyltransferase synthesizes phosphatidylglycerophosphate (PGP). Sixth, phosphatidylglycerophosphatase and protein-tyrosine phosphatase dephosphorylates PGP to form phosphatidylglycerol (PG). Last, cardiolipin synthase catalyzes the synthesis of cardiolipin by transferring a phosphatidyl group from a second CDP-diacylglycerol to PG. It requires a divalent metal cation cofactor.

References
PMID 15057822, PMID 22673903, PMID 15489334, PMID 15632090